A KEGG organism pathway
Organism: Enterobacter sp. E20 (Prokaryotes > Bacteria > Enterobacteria > Enterobacter)
Genes are placed on KEGG's reference pathway by orthology. The organism may not use every step.
Only part of this genome's gene assignments is listed here.

[Reactions]
  L-Tyrosine <=> 3-(4-Hydroxyphenyl)pyruvate. L-Tyrosine + 2-Oxoglutarate <=> 3-(4-Hydroxyphenyl)pyruvate + L-Glutamate (R00734, EC 2.6.1.1, 2.6.1.57, 2.6.1.9). Catalysed by aspartate aminotransferase: NI40_007210; histidinol-phosphate aminotransferase: NI40_014465; aromatic-amino-acid transaminase: NI40_001475.
  3,4-Dihydroxyphenylacetate <=> 2-Hydroxy-5-carboxymethylmuconate semialdehyde. 3,4-Dihydroxyphenylacetate + Oxygen <=> 2-Hydroxy-5-carboxymethylmuconate semialdehyde (R03303, EC 1.13.11.15). Catalysed by 3,4-dihydroxyphenylacetate 2,3-dioxygenase: NI40_002895.
  Tyramine => 4-Hydroxyphenylacetaldehyde. Tyramine + H2O + Oxygen <=> 4-Hydroxyphenylacetaldehyde + Ammonia + Hydrogen peroxide (R02382, EC 1.4.3.21). Catalysed by primary-amine oxidase: tynA (NI40_010420).
  4-Hydroxyphenylacetate => 3,4-Dihydroxyphenylacetate. 4-Hydroxyphenylacetate + Oxygen + NADH + H+ <=> 3,4-Dihydroxyphenylacetate + NAD+ + H2O (R02698, EC 1.14.14.9). Catalysed by flavin reductase (NADH): hpaC (NI40_002860).
  Dopamine => 3,4-Dihydroxyphenylacetaldehyde. Dopamine + H2O + Oxygen <=> 3,4-Dihydroxyphenylacetaldehyde + Ammonia + Hydrogen peroxide (R04300, EC 1.4.3.21). Catalysed by primary-amine oxidase: tynA.
  3-Hydroxyphenylacetate => 3,4-Dihydroxyphenylacetate. 3-Hydroxyphenylacetate + Oxygen + NADH + H+ <=> 3,4-Dihydroxyphenylacetate + NAD+ + H2O (R03299, EC 1.14.14.9). Catalysed by flavin reductase (NADH): hpaC.
  3,4-Dihydroxyphenylethyleneglycol <=> 3,4-Dihydroxymandelaldehyde. 3,4-Dihydroxyphenylethyleneglycol + NAD+ <=> 3,4-Dihydroxymandelaldehyde + NADH + H+ (R04880, EC 1.1.1.1). Catalysed by alcohol dehydrogenase: NI40_021845; S-(hydroxymethyl)glutathione dehydrogenase / alcohol dehydrogenase: NI40_010865, NI40_018690; acetaldehyde dehydrogenase / alcohol dehydrogenase: NI40_012850; alcohol dehydrogenase, propanol-preferring: adhP (NI40_011590).

This pathway is Tyrosine metabolism - Enterobacter sp. E20.
KEGG pathway enx00350
Class: Metabolism > Amino acid metabolism
